Organism: Bos taurus
Category: Metabolite Pathway / Metabolic
Propagated by homology from SMP0018271

## Description
A triglyceride (TG, triacylglycerol, TAG, or triacylglyceride) is an ester derived from glycerol and three fatty acids. Triglycerides are the main constituents of body fat in humans and other animals, as well as vegetable fat. They are also present in the blood to enable the bidirectional transference of adipose fat and blood glucose from the liver, and are a major component of human skin oils. (Wikipedia) De novo biosynthesis of triglycerides is also known as the phosphatidic acid pathway, and it is mainly associated with the liver and adipose tissue. All membrane-localized enzymes are coloured dark green in the image. First, dihydroxyacetone phosphate (or glycerone phosphate) from glycolysis is used by the cytosolic enzyme glycerol-3-phosphate dehydrogenase [NAD(+)] to synthesize sn-glycerol 3-phosphate. Second, the mitochondrial outer membrane enzyme glycerol-3-phosphate acyltransferase esterifies an acyl-group to the sn-1 position of sn-glycerol 3-phosphate to form 1-acyl-sn-glycerol 3-phosphate (lysophosphatidic acid or LPA). The next three steps are localized to the endoplasmic reticulum membrane. The enzyme 1-acyl-sn-glycerol-3-phosphate acyltransferase converts LPA into phosphatidic acid (1,2-diacyl-sn-glycerol 3-phosphate) by esterifying an acyl-group to the sn-2 position of the glycerol backbone. Next, magnesium-dependent phosphatidate phosphatase catalyzes the conversion of phosphatidic acid into diacylglycerol. Last, the enzyme diacylglycerol O-acyltransferase synthesizes triacylglycerol from diacylglycerol and a fatty acyl-CoA.

## Proteins
Glycerol-3-phosphate dehydrogenase [NAD(+)], cytoplasmic (GPD1, Q5EA88)

## Metabolites
Coenzyme A; DG(18:0/15:0/0:0); Dihydroxyacetone phosphate; Glycerol 3-phosphate; Gondoyl-CoA; Hydrogen Ion; LysoPA(18:0/0:0); NAD; NADH; PA(18:0/15:0); Pentadecanoyl-CoA; Phosphate; Stearoyl-CoA; TG(18:0/15:0/20:1(11Z)); Water

## Reactions among these elements
1. Dihydroxyacetone phosphate + NADH => Glycerol 3-phosphate + NAD; catalyst: Glycerol-3-phosphate dehydrogenase [NAD(+)], cytoplasmic (GPD1)
2. Stearoyl-CoA + Glycerol 3-phosphate => Coenzyme A + LysoPA(18:0/0:0); catalyst: Glycerol-3-phosphate acyltransferase (GNPAT), glycerol-3-phosphate acyltransferase
3. LysoPA(18:0/0:0) + Pentadecanoyl-CoA => Coenzyme A + PA(18:0/15:0); catalyst: 1-Acyl-sn-glycerol-3-phosphate acyltransferase
4. PA(18:0/15:0) + Water => DG(18:0/15:0/0:0) + Phosphate; catalyst: Phosphatidate phosphatase
5. DG(18:0/15:0/0:0) + Gondoyl-CoA => TG(18:0/15:0/20:1(11Z)) + Coenzyme A; catalyst: Diacylglycerol O-acyltransferase

## References
PMID 16305752, PMID 16276094, PMID 11860120, PMID 19393038, PMID 11827942, PMID 12077321

Pathway: De Novo Triacylglycerol Biosynthesis TG(18:0/15:0/20:1(11Z)) (SMP0152187)